One subsystem of GCA_000742135.1 (dienerlab/2026_strain_course), a genome-scale metabolic model of an organism or community that the file does not name: 8 reactions and 13 genes.

- ATP + L-Aspartate <-> ADP + 4-Phospho-L-aspartate in the cytosol. ATP:L-aspartate 4-phosphotransferase (EC 2.7.2.4), encoded by KN046818_1_330 or KN046818_1_459 or KN046818_1_4726.
- Phosphate + NADP + L-Aspartate4-semialdehyde <-> H+ + NADPH + 4-Phospho-L-aspartate in the cytosol. L-Aspartate-4-semialdehyde:NADP+ oxidoreductase (phosphorylating) (EC 1.2.1.11), encoded by KN046818_1_2194 or KN046818_1_3891 or KN046818_1_4294.
- Pyruvate + L-Aspartate4-semialdehyde -> H2O + H+ + (2S,4S)-4-Hydroxy-2,3,4,5-tetrahydrodipicolinate in the cytosol. L-Aspartate-4-semialdehyde hydro-lyase (adding pyruvate and cyclizing) (EC 4.3.3.7), encoded by KN046818_1_3795.
- H+ + NADH + (2S,4S)-4-Hydroxy-2,3,4,5-tetrahydrodipicolinate -> H2O + NAD + tetrahydrodipicolinate in the cytosol. 2,3,4,5-Tetrahydrodipicolinate:NAD+ oxidoreductase (EC 1.17.1.8), encoded by KN046818_1_496.
- H+ + NADPH + (2S,4S)-4-Hydroxy-2,3,4,5-tetrahydrodipicolinate -> H2O + NADP + tetrahydrodipicolinate in the cytosol. 2,3,4,5-Tetrahydrodipicolinate:NADP+ oxidoreductase (EC 1.17.1.8), encoded by KN046818_1_496.
- H2O + N-acetyl-LL-2,6-diaminopimelate -> Acetate + LL-2,6-Diaminopimelate in the cytosol. N6-Acetyl-LL-2,6-diaminoheptanedioate amidohydrolase (EC 3.5.1.47), encoded by KN046818_1_1041 or KN046818_1_2323 or KN046818_1_2463.
- LL-2,6-Diaminopimelate <-> meso-2,6-Diaminopimelate in the cytosol. LL-2,6-Diaminoheptanedioate 2-epimerase (EC 5.1.1.7), encoded by KN046818_1_4790.
- H+ + meso-2,6-Diaminopimelate -> CO2 + L-Lysine in the cytosol. meso-2,6-diaminoheptanedioate carboxy-lyase (L-lysine-forming) (EC 4.1.1.20), encoded by KN046818_1_3341.

Genes: KN046818_1_3341, KN046818_1_330, KN046818_1_459, KN046818_1_4726, KN046818_1_2194, KN046818_1_3891, KN046818_1_4294, KN046818_1_3795, KN046818_1_1041, KN046818_1_2323, KN046818_1_2463, KN046818_1_4790, KN046818_1_496

Subsystem: L-lysine biosynthesis II